One subsystem of Gut microbiome atlas model msp_0802, a genome-scale metabolic model of Bacteroidales bacterium H3 (metagenomic species pangenome msp_0802): 8 reactions.
The model file names no subsystems; reactions are grouped by the subsystem or pathway that their identifiers have in BiGG, VMH, KEGG or MetaCyc, so a group may be only a fragment of its pathway.

1. 1-(5-Phospho-D-ribosyl)-ATP:pyrophosphate phosphoribosyl-transferase, EC 2.4.2.17
   ATP + PRPP → PPi + Phosphoribosyl-ATP  (cytosol)

2. Phosphoribosyl-ATP pyrophosphohydrolase, EC 3.6.1.31
   H2O + Phosphoribosyl-ATP → PPi + Phosphoribosyl-AMP  (cytosol)

3. 1-(5-phospho-D-ribosyl)-AMP 1,6-hydrolase, EC 3.5.4.19
   H2O + Phosphoribosyl-AMP ⇌ phosphoribosylformiminoaicar-phosphate  (cytosol)

4. N-(5'-Phospho-D-ribosylformimino)-5-amino-1-, EC 5.3.1.16
   phosphoribosylformiminoaicar-phosphate ⇌ phosphoribulosylformimino-AICAR-phosphate  (cytosol)

5. Imidazole-glycerol-3-phosphate synthase, EC 2.4.2.-, 4.1.3.-, 4.3.2.10
   L-Glutamine + phosphoribulosylformimino-AICAR-phosphate → L-Glutamate + H+ + D-erythro-imidazol-glycerol-phosphate + AICAR  (cytosol)

6. 5-Amino-2-oxopentanoate:2-oxoglutarate aminotransferase, EC 2.6.1.9
   2-Oxoglutarate + L-histidinol-phosphate ⇌ L-Glutamate + imidazole acetol-phosphate  (cytosol)

7. D-erythro-1-(Imidazol-4-yl)glycerol 3-phosphate hydro-lyase, EC 4.2.1.19
   D-erythro-imidazol-glycerol-phosphate → H2O + imidazole acetol-phosphate  (cytosol)

8. L-Histidinol-phosphate phosphohydrolase, EC 3.1.3.15
   H2O + L-histidinol-phosphate → Phosphate + H+ + L-Histidinol  (cytosol)

Subsystem: Histidine metabolism